Ether lipid metabolism - Streptomyces sp. Sge12
KEGG pathway stsg00565
Organism: Streptomyces sp. Sge12 (Prokaryotes > Bacteria > Actinomycetota > Streptomyces)
Derived from the reference map by orthology, which does not show that the pathway is active here.
Only part of this genome's gene assignments is listed here.
Class: Metabolism > Lipid metabolism

[Reactions]
* O-1-Alk-1-enyl-2-acyl-sn-glycero-3-phosphoethanolamine => 1-Alkenyl-2-acylglycerol. O-1-Alk-1-enyl-2-acyl-sn-glycero-3-phosphoethanolamine + H2O <=> 1-Alkenyl-2-acylglycerol + Ethanolamine phosphate (R07381, EC 3.1.4.3). Catalysed by phospholipase C: B6R96_24845.
